Cardiolipin Biosynthesis CL(14:1(11Z)/15:0/15:1(11Z)/26:1(9Z)) (PW009723)

Organism: Saccharomyces cerevisiae S288C
Source: YMDB

Proteins:
Probable 1-acyl-sn-glycerol-3-phosphate acyltransferase (SLC1, YDL052C, P33333); Glycerol-3-phosphate O-acyltransferase 1 (GPT1, YBL011W, P32784); Glycerol-3-phosphate O-acyltransferase 2 (GPT2, YKR067W, P36148); Lysophospholipid acyltransferase (ALE1, YOR175C, Q08548); CDP-diacylglycerol--glycerol-3-phosphate 3-phosphatidyltransferase (PGS1, YCL004W, P25578); Phosphatidate cytidylyltransferase (CDS1, YBR029C, P38221); Cardiolipin synthase (CRD1, YDL142C, Q07560); Lipase 5 (TGL5, YOR081C, Q12043); Lipase 4 (TGL4, YKR089C, P36165); Phosphatidylglycerophosphatase GEP4, mitochondrial (GEP4, YHR100C, P38812); Taz1p (N1NWI7); Cld1p (N1P9W4); Mitochondrial distribution and morphology protein 35 (MDM35, YKL053C-A, O60200); Mitochondrial distribution and morphology protein 10 (MDM10, YAL010C, P18409); Maintenance of mitochondrial morphology protein 1 (MMM1, YLL006W, P41800); Mitochondrial distribution and morphology protein 34 (MDM34, YGL219C, P53083); Phosphatidate cytidylyltransferase, mitochondrial (TAM41, YGR046W, P53230); Protein UPS1, mitochondrial (UPS1, YLR193C, Q05776); Lysophosphatidic acid:oleoyl-CoA acyltransferase 1 (LOA1, YPR139C, Q06508); Mitochondrial distribution and morphology protein 12 (MDM12, YOL009C, Q92328)

Metabolites:
Coenzyme A; Glycerol 3-phosphate; Pyrophosphate; LPA(16:0/0:0); Cytidine triphosphate; Palmityl-CoA; Dihydroxyacetone phosphate; Cytidine monophosphate; NADPH; NADP; hexadec-2-enoyl-CoA; palmitoyl-CoA; hydron; water; phosphate; PA(16:0/16:1(9Z)); CL(14:1(11Z)/15:0/15:1(11Z)/26:1(9Z)); 1-MLCL(0:0/16:0/16:0/16:0); 2-MLCL(16:0/16:0/16:0/0:0); CDP-DG(14:1(11Z)/15:0); CDP-DG(15:1(11Z)/26:1(9Z)); PA(14:1(11Z)/15:0); PGP(16:0/16:0); PG(16:0/16:0); Glycerone phosphate

Reactions of these enzymes among the pathway's metabolites:
1. PA(14:1(11Z)/15:0) + Hydrogen Ion + Cytidine triphosphate => Pyrophosphate + CDP-DG(14:1(11Z)/15:0); enzyme: Phosphatidate cytidylyltransferase (CDS1), Phosphatidate cytidylyltransferase, mitochondrial (TAM41)
2. CDP-DG(14:1(11Z)/15:0) + Glycerol 3-phosphate => PGP(16:0/16:0) + Hydrogen Ion + Cytidine monophosphate; enzyme: CDP-diacylglycerol--glycerol-3-phosphate 3-phosphatidyltransferase (PGS1)
3. PGP(16:0/16:0) + water => phosphate + PG(16:0/16:0); enzyme: Phosphatidylglycerophosphatase GEP4, mitochondrial (GEP4)
4. PG(16:0/16:0) + CDP-DG(15:1(11Z)/26:1(9Z)) => Cytidine monophosphate + Hydrogen Ion + CL(14:1(11Z)/15:0/15:1(11Z)/26:1(9Z)); enzyme: Cardiolipin synthase (CRD1)
5. CL(14:1(11Z)/15:0/15:1(11Z)/26:1(9Z)) => 1-MLCL(0:0/16:0/16:0/16:0); enzyme: Cld1p (N1P9W4)
6. 2-MLCL(16:0/16:0/16:0/0:0) => CL(14:1(11Z)/15:0/15:1(11Z)/26:1(9Z)); enzyme: Taz1p (N1NWI7)